A KEGG organism pathway
Organism: Bacillus velezensis SQR9 (Prokaryotes > Bacteria > Bacilli > Bacillus)
Derived from the reference map by orthology, which does not show that the pathway is active here.

## Reactions
- Catechol => 2-Hydroxymuconate semialdehyde. Catechol + Oxygen <=> 2-Hydroxymuconate semialdehyde (R00816, EC 1.13.11.2). Catalysed by catechol 2,3-dioxygenase: V529_07860.
- 2-Hydroxymuconate <=> gamma-Oxalocrotonate (R03966, EC 5.3.2.6). Catalysed by 4-oxalocrotonate tautomerase: ywhB (V529_37380).
- 3-Oxoadipyl-CoA => Succinyl-CoA + Acetyl-CoA. Succinyl-CoA + Acetyl-CoA <=> CoA + 3-Oxoadipyl-CoA (R00829, EC 2.3.1.16). Catalysed by acetyl-CoA acyltransferase: yusK (V529_32520).
- 2-Carboxy-2,5-dihydro-5-oxofuran-2-acetate <=> 2-Oxo-2,3-dihydrofuran-5-acetate. 2-Carboxy-2,5-dihydro-5-oxofuran-2-acetate <=> 2-Oxo-2,3-dihydrofuran-5-acetate + CO2 (R03470, EC 4.1.1.44). Catalysed by 4-carboxymuconolactone decarboxylase: V529_40400.
- 3-Hydroxypimeloyl-CoA => 3-Oxopimeloyl-CoA. 3-Hydroxypimeloyl-CoA + NAD+ <=> 3-Oxopimeloyl-CoA + NADH + H+ (R05305, EC 1.1.1.35). Catalysed by 3-hydroxyacyl-CoA dehydrogenase: yusL (V529_32530).
- 3-Oxopimeloyl-CoA => Glutaryl-CoA. 3-Oxopimeloyl-CoA + CoA <=> Glutaryl-CoA + Acetyl-CoA (R05586, EC 2.3.1.16). Catalysed by acetyl-CoA acyltransferase: yusK.
- Crotonoyl-CoA => (S)-3-Hydroxybutanoyl-CoA. (S)-3-Hydroxybutanoyl-CoA <=> Crotonoyl-CoA + H2O (R03026, EC 4.2.1.17). Catalysed by enoyl-CoA hydratase: ysiB (V529_28460).
- (S)-3-Hydroxybutanoyl-CoA => Acetoacetyl-CoA. (S)-3-Hydroxybutanoyl-CoA + NADP+ <=> Acetoacetyl-CoA + NADPH + H+ (R01976, EC 1.1.1.157). Catalysed by 3-hydroxybutyryl-CoA dehydrogenase: mmgB (V529_25170).
- Acetoacetyl-CoA => Acetyl-CoA. 2 Acetyl-CoA <=> CoA + Acetoacetyl-CoA (R00238, EC 2.3.1.16, 2.3.1.9). Catalysed by acetyl-CoA C-acetyltransferase: yhfS (V529_09950), mmgA (V529_25180); acetyl-CoA acyltransferase: yusK.
- 3-Sulfocatechol => 2-Hydroxymuconate. 3-Sulfocatechol + Oxygen + H2O <=> 2-Hydroxymuconate + Sulfite (R07795, EC 1.13.11.2). Catalysed by catechol 2,3-dioxygenase: V529_07860.

Name of this pathway: Benzoate degradation - Bacillus velezensis SQR9
KEGG pathway bamy00362
Class: Metabolism > Xenobiotics biodegradation and metabolism
